A KEGG organism pathway
Organism: Corynebacterium kutscheri (Prokaryotes > Bacteria > Actinomycetota > Corynebacterium) (part 2 of 5)
Derived from the reference map by orthology, which does not show that the pathway is active here.

[Reaction sequence 10]
3. 5-Aminolevulinate <=> Porphobilinogen. 2 5-Aminolevulinate <=> Porphobilinogen + 2 H2O (R00036, EC 4.2.1.24). Catalysed by porphobilinogen synthase: hemB (UL82_01265).
4. Porphobilinogen <=> Hydroxymethylbilane. 4 Porphobilinogen + H2O <=> Hydroxymethylbilane + 4 Ammonia (R00084, EC 2.5.1.61). Catalysed by hydroxymethylbilane synthase: hemC (UL82_01255).
5. Hydroxymethylbilane <=> Uroporphyrinogen III. Hydroxymethylbilane <=> Uroporphyrinogen III + H2O (R03165, EC 4.2.1.75). Catalysed by uroporphyrinogen-III synthase: hemD (UL82_01260).
6. Uroporphyrinogen III <=> Coproporphyrinogen III. Uroporphyrinogen III <=> Coproporphyrinogen III + 4 CO2 (R03197, EC 4.1.1.37). Catalysed by uroporphyrinogen decarboxylase: hemE (UL82_01280).
7. Coproporphyrinogen III <=> Coproporphyrin III. Coproporphyrinogen III + 3 Oxygen <=> Coproporphyrin III + 3 Hydrogen peroxide (R04178, EC 1.3.3.15). Catalysed by protoporphyrinogen/coproporphyrinogen III oxidase: hemY (UL82_01285).
8. Coproporphyrin III <=> Fe-coproporphyrin III. Fe-coproporphyrin III + 2 H+ <=> Coproporphyrin III + Fe2+ (R11329, EC 4.99.1.9). Catalysed by protoporphyrin/coproporphyrin ferrochelatase: hemH (UL82_05355).
9. Fe-coproporphyrin III <=> Heme. Fe-coproporphyrin III + 2 Hydrogen peroxide <=> Heme + 2 CO2 + 4 H2O (R11522, EC 1.3.98.5). Catalysed by hydrogen peroxide-dependent heme synthase: UL82_05975.

[Reaction sequence 11]
1. ADP <=> dADP. dADP + Thioredoxin disulfide + H2O <=> Thioredoxin + ADP (R02017, EC 1.17.4.1). Catalysed by ribonucleoside-diphosphate reductase alpha chain: nrdE1 (UL82_03050); ribonucleoside-diphosphate reductase beta chain: UL82_03060, UL82_04990.
2. dADP <=> dATP. ATP + dADP <=> ADP + dATP (R01137, EC 2.7.4.6). Catalysed by nucleoside-diphosphate kinase: ndk (UL82_03435).
3. New starting compound: GDP <=> dGDP. dGDP + Thioredoxin disulfide + H2O <=> GDP + Thioredoxin (R02019, EC 1.17.4.1). Catalysed by ribonucleoside-diphosphate reductase alpha chain: nrdE1; ribonucleoside-diphosphate reductase beta chain: UL82_03060, UL82_04990.
4. dGDP <=> dGTP. ATP + dGDP <=> ADP + dGTP (R01857, EC 2.7.4.6). Catalysed by nucleoside-diphosphate kinase: ndk.
5. New starting compound: CDP <=> dCDP. dCDP + Thioredoxin disulfide + H2O <=> Thioredoxin + CDP (R02024, EC 1.17.4.1). Catalysed by ribonucleoside-diphosphate reductase alpha chain: nrdE1; ribonucleoside-diphosphate reductase beta chain: UL82_03060, UL82_04990.
6. dCDP <=> dCTP. ATP + dCDP <=> ADP + dCTP (R02326, EC 2.7.4.6). Catalysed by nucleoside-diphosphate kinase: ndk.
7. New starting compound: UDP <=> dUDP. dUDP + Thioredoxin disulfide + H2O <=> Thioredoxin + UDP (R02018, EC 1.17.4.1). Catalysed by ribonucleoside-diphosphate reductase alpha chain: nrdE1; ribonucleoside-diphosphate reductase beta chain: UL82_03060, UL82_04990.
8. dUDP <=> dUTP. ATP + dUDP <=> ADP + dUTP (R02331, EC 2.7.4.6). Catalysed by nucleoside-diphosphate kinase: ndk.

[Reaction sequence 12]
1. UDP <=> dUDP. Reaction R02018 (nrdE1, UL82_03060, UL82_04990), as in step 7 of reaction sequence 11.
2. dUDP <=> dUTP. Reaction R02331 (ndk), as in step 8 of reaction sequence 11.
3. dUTP <=> dUMP. dUTP + H2O <=> dUMP + Diphosphate (R02100, EC 3.6.1.23). Catalysed by dUTP diphosphatase: dut (UL82_06010).
4. dUMP <=> dTMP. dUMP + 5,10-Methylenetetrahydrofolate <=> Dihydrofolate + dTMP (R02101, EC 2.1.1.45). Catalysed by thymidylate synthase: thyA (UL82_08535). Alternatively: 5,10-Methylenetetrahydrofolate + dUMP + NADPH + H+ <=> Tetrahydrofolate + dTMP + NADP+ (R06613, EC 2.1.1.148). Catalysed by thymidylate synthase (FAD): thyX (UL82_06315).
5. dTMP <=> dTDP. ATP + dTMP <=> ADP + dTDP (R02094, EC 2.7.4.9). Catalysed by dTMP kinase: UL82_02410.
6. dTDP <=> dTTP. ATP + dTDP <=> ADP + dTTP (R02093, EC 2.7.4.6). Catalysed by nucleoside-diphosphate kinase: ndk.

[Reaction sequence 13]
1. D-Fructose 6-phosphate <=> D-Glucosamine 6-phosphate. L-Glutamine + D-Fructose 6-phosphate <=> L-Glutamate + D-Glucosamine 6-phosphate (R00768, EC 2.6.1.16). Catalysed by glutamine---fructose-6-phosphate transaminase (isomerizing): glmS (UL82_03780).
2. D-Glucosamine 6-phosphate <=> alpha-D-Glucosamine 1-phosphate. alpha-D-Glucosamine 1-phosphate <=> D-Glucosamine 6-phosphate (R02060, EC 5.4.2.10). Catalysed by phosphoglucosamine mutase: glmM (UL82_01955).
3. alpha-D-Glucosamine 1-phosphate <=> N-Acetyl-alpha-D-glucosamine 1-phosphate. Acetyl-CoA + alpha-D-Glucosamine 1-phosphate <=> CoA + N-Acetyl-alpha-D-glucosamine 1-phosphate (R05332, EC 2.3.1.157). Catalysed by bifunctional UDP-N-acetylglucosamine pyrophosphorylase / glucosamine-1-phosphate N-acetyltransferase: glmU (UL82_08200).
4. N-Acetyl-alpha-D-glucosamine 1-phosphate <=> UDP-N-acetyl-alpha-D-glucosamine. UTP + N-Acetyl-alpha-D-glucosamine 1-phosphate <=> Diphosphate + UDP-N-acetyl-alpha-D-glucosamine (R00416, EC 2.7.7.23). Catalysed by bifunctional UDP-N-acetylglucosamine pyrophosphorylase / glucosamine-1-phosphate N-acetyltransferase: glmU.
5. UDP-N-acetyl-alpha-D-glucosamine <=> UDP-N-acetyl-3-(1-carboxyvinyl)-D-glucosamine. Phosphoenolpyruvate + UDP-N-acetyl-alpha-D-glucosamine <=> UDP-N-acetyl-3-(1-carboxyvinyl)-D-glucosamine + Orthophosphate (R00660, EC 2.5.1.7). Catalysed by UDP-N-acetylglucosamine 1-carboxyvinyltransferase: murA (UL82_02955).
6. UDP-N-acetyl-3-(1-carboxyvinyl)-D-glucosamine <=> UDP-N-acetylmuramate. UDP-N-acetylmuramate + NAD+ <=> UDP-N-acetyl-3-(1-carboxyvinyl)-D-glucosamine + NADH + H+ (R03191, EC 1.3.1.98). Catalysed by UDP-N-acetylmuramate dehydrogenase: murB2 (UL82_01175). Alternatively: UDP-N-acetylmuramate + NADP+ <=> UDP-N-acetyl-3-(1-carboxyvinyl)-D-glucosamine + NADPH + H+ (R03192, EC 1.3.1.98). Catalysed by UDP-N-acetylmuramate dehydrogenase: murB2.

[Reaction sequence 14 (genes listed for only part of it)]
1. Phosphoenolpyruvate + D-Erythrose 4-phosphate <=> 2-Dehydro-3-deoxy-D-arabino-heptonate 7-phosphate. Phosphoenolpyruvate + D-Erythrose 4-phosphate + H2O <=> 2-Dehydro-3-deoxy-D-arabino-heptonate 7-phosphate + Orthophosphate (R01826, EC 2.5.1.54). Catalysed by 3-deoxy-7-phosphoheptulonate synthase: aroG (UL82_07070).
2. 2-Dehydro-3-deoxy-D-arabino-heptonate 7-phosphate <=> 3-Dehydroquinate. 2-Dehydro-3-deoxy-D-arabino-heptonate 7-phosphate <=> 3-Dehydroquinate + Orthophosphate (R03083, EC 4.2.3.4). Catalysed by 3-dehydroquinate synthase: aroB (UL82_05710).
3. 3-Dehydroquinate <=> 3-Dehydroshikimate. 3-Dehydroquinate <=> 3-Dehydroshikimate + H2O (R03084, EC 4.2.1.10). Catalysed by 3-dehydroquinate dehydratase II: aroQ (UL82_05705).
4. 3-Dehydroshikimate <=> Shikimate. Reaction R02413. No gene is listed for this step.
5. Shikimate <=> Shikimate 3-phosphate. ATP + Shikimate <=> ADP + Shikimate 3-phosphate (R02412, EC 2.7.1.71). Catalysed by shikimate kinase: aroK (UL82_05715).
6. Shikimate 3-phosphate <=> 5-O-(1-Carboxyvinyl)-3-phosphoshikimate. Phosphoenolpyruvate + Shikimate 3-phosphate <=> Orthophosphate + 5-O-(1-Carboxyvinyl)-3-phosphoshikimate (R03460, EC 2.5.1.19). Catalysed by 3-phosphoshikimate 1-carboxyvinyltransferase: aroA (UL82_02465).
7. 5-O-(1-Carboxyvinyl)-3-phosphoshikimate <=> Chorismate. 5-O-(1-Carboxyvinyl)-3-phosphoshikimate <=> Chorismate + Orthophosphate (R01714, EC 4.2.3.5). Catalysed by chorismate synthase: aroC (UL82_05720).

[Reaction sequence 15]
1. Chorismate <=> Anthranilate. Chorismate + Ammonia <=> Anthranilate + Pyruvate + H2O (R00985, EC 4.1.3.27). Catalysed by anthranilate synthase component I: trpE (UL82_10645); anthranilate synthase component II: trpG (UL82_10650). Alternatively: Chorismate + L-Glutamine <=> Anthranilate + Pyruvate + L-Glutamate (R00986, EC 4.1.3.27). Catalysed by anthranilate synthase component I: trpE; anthranilate synthase component II: trpG.
2. Anthranilate <=> N-(5-Phospho-D-ribosyl)anthranilate. N-(5-Phospho-D-ribosyl)anthranilate + Diphosphate <=> Anthranilate + 5-Phospho-alpha-D-ribose 1-diphosphate (R01073, EC 2.4.2.18). Catalysed by anthranilate phosphoribosyltransferase: trpD (UL82_10655).
3. N-(5-Phospho-D-ribosyl)anthranilate <=> 1-(2-Carboxyphenylamino)-1-deoxy-D-ribulose 5-phosphate (R03509, EC 5.3.1.24). Catalysed by indole-3-glycerol phosphate synthase / phosphoribosylanthranilate isomerase: trpC (UL82_10660); phosphoribosyl isomerase A: hisA.
4. 1-(2-Carboxyphenylamino)-1-deoxy-D-ribulose 5-phosphate <=> Indoleglycerol phosphate. 1-(2-Carboxyphenylamino)-1-deoxy-D-ribulose 5-phosphate <=> Indoleglycerol phosphate + CO2 + H2O (R03508, EC 4.1.1.48). Catalysed by indole-3-glycerol phosphate synthase: UL82_06730; indole-3-glycerol phosphate synthase / phosphoribosylanthranilate isomerase: trpC.
5. Indoleglycerol phosphate <=> L-Tryptophan. L-Serine + Indoleglycerol phosphate <=> L-Tryptophan + D-Glyceraldehyde 3-phosphate + H2O (R02722, EC 4.2.1.20). Catalysed by tryptophan synthase alpha chain: trpA (UL82_10670); tryptophan synthase beta chain: trpB (UL82_10665).

[Reaction sequence 16]
1. L-Aspartate <=> 4-Phospho-L-aspartate. ATP + L-Aspartate <=> ADP + 4-Phospho-L-aspartate (R00480, EC 2.7.2.4). Catalysed by aspartate kinase: lysC (UL82_00780).
2. 4-Phospho-L-aspartate <=> L-Aspartate 4-semialdehyde. L-Aspartate 4-semialdehyde + Orthophosphate + NADP+ <=> 4-Phospho-L-aspartate + NADPH + H+ (R02291, EC 1.2.1.11). Catalysed by aspartate-semialdehyde dehydrogenase: asd (UL82_00790).
3. L-Aspartate 4-semialdehyde <=> L-Homoserine. L-Homoserine + NAD+ <=> L-Aspartate 4-semialdehyde + NADH + H+ (R01773, EC 1.1.1.3). Catalysed by homoserine dehydrogenase: hom (UL82_07455). Alternatively: L-Homoserine + NADP+ <=> L-Aspartate 4-semialdehyde + NADPH + H+ (R01775, EC 1.1.1.3). Catalysed by homoserine dehydrogenase: hom.
4. L-Homoserine <=> O-Phospho-L-homoserine. ATP + L-Homoserine <=> ADP + O-Phospho-L-homoserine (R01771, EC 2.7.1.39). Catalysed by homoserine kinase: thrB (UL82_07450).
5. O-Phospho-L-homoserine <=> L-Threonine. O-Phospho-L-homoserine + H2O <=> L-Threonine + Orthophosphate (R01466, EC 4.2.3.1). Catalysed by threonine synthase: thrC (UL82_03895).

[Reaction sequence 17]
1. Very-long-chain acyl-CoA <=> Very-long-chain alpha-carboxyacyl-CoA. ATP + Very-long-chain acyl-CoA + HCO3- <=> ADP + Orthophosphate + Very-long-chain alpha-carboxyacyl-CoA (R13256, EC 6.4.1.-). Catalysed by acetyl-CoA/propionyl-CoA/long-chain acyl-CoA carboxylase, biotin carboxylase, biotin carboxyl carrier protein: bccA (UL82_02255); long-chain acyl-CoA carboxylase carboxyl transferase subunit: pccB (UL82_09920); propionyl-CoA/long-chain acyl-CoA carboxylase carboxyl transferase subunit: UL82_02285, UL82_02290; acyl-CoA carboxylase epsilon subunit: UL82_02280.
2. New starting compound: Meromycolic acid <=> Meromycoloyl-[acp Pks13]. ATP + Meromycolic acid + Acyl-carrier protein <=> AMP + Diphosphate + Meromycoloyl-[acp Pks13] (R13274, EC 6.2.1.-). Catalysed by fatty acyl-AMP ligase FadD32: UL82_09930.
3. Meromycoloyl-[acp Pks13] + Very-long-chain alpha-carboxyacyl-CoA + alpha,alpha-Trehalose <=> Trehalose mycolic-beta-ketoester. Meromycoloyl-[acp] + Very-long-chain alpha-carboxyacyl-CoA + alpha,alpha-Trehalose <=> Trehalose mycolic-beta-ketoester + CoA + CO2 + Acyl-carrier protein (R13275). Catalysed by polyketide synthase 13: ppsA (UL82_09925).
4. Trehalose mycolic-beta-ketoester <=> Trehalose monomycolate. Trehalose monomycolate + NADP+ <=> Trehalose mycolic-beta-ketoester + NADPH + H+ (R13276). Catalysed by mycolic acid reductase: cmrA (UL82_03250).
5. Trehalose monomycolate <=> Trehalose dimycolate. 2 Trehalose monomycolate <=> alpha,alpha-Trehalose + Trehalose dimycolate (R13277, EC 2.3.1.122). Catalysed by diacylglycerol O-acyltransferase / trehalose O-mycolyltransferase / mycolyltransferase Ag85: UL82_09950.
6. From the product of step 4: Trehalose monomycolate <=> mAGP. Trehalose monomycolate + AGP <=> alpha,alpha-Trehalose + mAGP (R13278, EC 2.3.1.-). Catalysed by diacylglycerol O-acyltransferase / trehalose O-mycolyltransferase / mycolyltransferase Ag85: UL82_09950.
7. From the product of step 4: Trehalose monomycolate + D-Glucose <=> Glucose monomycolate. Trehalose monomycolate + D-Glucose <=> alpha,alpha-Trehalose + Glucose monomycolate (R13280, EC 2.3.1.-). Catalysed by diacylglycerol O-acyltransferase / trehalose O-mycolyltransferase / mycolyltransferase Ag85: UL82_09950.

[Reaction sequence 18]
1. IMP <=> Xanthosine 5'-phosphate. IMP + NAD+ + H2O <=> Xanthosine 5'-phosphate + NADH + H+ (R01130, EC 1.1.1.205). Catalysed by IMP dehydrogenase: guaB (UL82_02040), UL82_02045.
2. Xanthosine 5'-phosphate <=> GMP. ATP + Xanthosine 5'-phosphate + Ammonia <=> AMP + Diphosphate + GMP (R01230, EC 6.3.5.2). Catalysed by GMP synthase (glutamine-hydrolysing): guaA (UL82_02050), UL82_05380. Alternatively: ATP + Xanthosine 5'-phosphate + L-Glutamine + H2O <=> AMP + Diphosphate + GMP + L-Glutamate (R01231, EC 6.3.5.2). Catalysed by GMP synthase (glutamine-hydrolysing): guaA, UL82_05380.
3. GMP <=> GDP. ATP + GMP <=> ADP + GDP (R00332, EC 2.7.4.8). Catalysed by guanylate kinase: gmk (UL82_05635).
4. GDP <=> GTP. ATP + GDP <=> ADP + GTP (R00330, EC 2.7.4.6). Catalysed by nucleoside-diphosphate kinase: ndk.

[Reaction sequence 19]
1. D-Fructose 6-phosphate + D-Glyceraldehyde 3-phosphate <=> D-Erythrose 4-phosphate + D-Xylulose 5-phosphate (R01067, EC 2.2.1.1). Catalysed by transketolase: tkt (UL82_05500).
2. D-Erythrose 4-phosphate + D-Fructose 6-phosphate <=> Sedoheptulose 7-phosphate + D-Glyceraldehyde 3-phosphate. Sedoheptulose 7-phosphate + D-Glyceraldehyde 3-phosphate <=> D-Erythrose 4-phosphate + D-Fructose 6-phosphate (R08575, EC 2.2.1.2). Catalysed by transaldolase: tal (UL82_05505).
3. Sedoheptulose 7-phosphate + D-Glyceraldehyde 3-phosphate <=> D-Ribose 5-phosphate + D-Xylulose 5-phosphate (R01641, EC 2.2.1.1). Catalysed by transketolase: tkt.
4. D-Xylulose 5-phosphate <=> D-Ribulose 5-phosphate. D-Ribulose 5-phosphate <=> D-Xylulose 5-phosphate (R01529, EC 5.1.3.1). Catalysed by ribulose-phosphate 3-epimerase: rpe (UL82_05595).
5. D-Ribulose 5-phosphate <=> D-Ribose 5-phosphate. D-Ribose 5-phosphate <=> D-Ribulose 5-phosphate (R01056, EC 5.3.1.6). Catalysed by ribose 5-phosphate isomerase B: rpiB (UL82_03360).

[Reaction sequence 20]
1. Pantothenate <=> D-4'-Phosphopantothenate. ATP + Pantothenate <=> ADP + D-4'-Phosphopantothenate (R03018, EC 2.7.1.33). Catalysed by type I pantothenate kinase: coaA (UL82_08060).
2. D-4'-Phosphopantothenate <=> (R)-4'-Phosphopantothenoyl-L-cysteine. CTP + D-4'-Phosphopantothenate + L-Cysteine <=> CMP + Diphosphate + (R)-4'-Phosphopantothenoyl-L-cysteine (R04231, EC 6.3.2.5). Catalysed by phosphopantothenoylcysteine decarboxylase / phosphopantothenate---cysteine ligase: coaBC (UL82_05625).
3. (R)-4'-Phosphopantothenoyl-L-cysteine <=> Pantetheine 4'-phosphate. (R)-4'-Phosphopantothenoyl-L-cysteine <=> Pantetheine 4'-phosphate + CO2 (R03269, EC 4.1.1.36). Catalysed by phosphopantothenoylcysteine decarboxylase / phosphopantothenate---cysteine ligase: coaBC.
4. Pantetheine 4'-phosphate <=> Dephospho-CoA. ATP + Pantetheine 4'-phosphate <=> Diphosphate + Dephospho-CoA (R03035, EC 2.7.7.3). Catalysed by pantetheine-phosphate adenylyltransferase: coaD (UL82_04395).
5. Dephospho-CoA <=> CoA. ATP + Dephospho-CoA <=> ADP + CoA (R00130, EC 2.7.1.24). Catalysed by dephospho-CoA kinase: coaE (UL82_04675).

[Reaction sequence 21]
1. Decaprenol phosphate + UDP-N-acetyl-D-glucosamine <=> GlcNAc-pyrophosphoryldecaprenol. UDP-N-acetyl-D-glucosamine + Decaprenol phosphate <=> UMP + GlcNAc-pyrophosphoryldecaprenol (R12075, EC 2.7.8.35). Catalysed by UDP-GlcNAc:undecaprenyl-phosphate/decaprenyl-phosphate GlcNAc-1-phosphate transferase: wecA (UL82_07415).
2. GlcNAc-pyrophosphoryldecaprenol + dTDP-L-rhamnose <=> Rhamnosyl-N-acetyl-glucosaminyl-decaprenyl diphosphate. dTDP-L-rhamnose + GlcNAc-pyrophosphoryldecaprenol <=> dTDP + Rhamnosyl-N-acetyl-glucosaminyl-decaprenyl diphosphate (R12077, EC 2.4.1.289). Catalysed by N-acetylglucosaminyl-diphospho-decaprenol L-rhamnosyltransferase: wbbL (UL82_02350).
3. Rhamnosyl-N-acetyl-glucosaminyl-decaprenyl diphosphate + UDP-alpha-D-galactofuranose <=> Glycolipid 3. UDP-alpha-D-galactofuranose + Rhamnosyl-N-acetyl-glucosaminyl-decaprenyl diphosphate <=> UDP + Glycolipid 3 (R12078, EC 2.4.1.287). Catalysed by rhamnopyranosyl-N-acetylglucosaminyl-diphospho-decaprenol beta-1,3/1,4-galactofuranosyltransferase: glfT1 (UL82_00375).
4. Glycolipid 3 <=> Glycolipid 4. UDP-alpha-D-galactofuranose + Glycolipid 3 <=> UDP + Glycolipid 4 (R12079, EC 2.4.1.287). Catalysed by rhamnopyranosyl-N-acetylglucosaminyl-diphospho-decaprenol beta-1,3/1,4-galactofuranosyltransferase: glfT1.
5. Glycolipid 4 <=> Glycolipid 5. UDP-alpha-D-galactofuranose + Glycolipid 4 <=> UDP + Glycolipid 5 (R12080, EC 2.4.1.288). Catalysed by galactofuranosylgalactofuranosylrhamnosyl-N-acetylglucosaminyl-diphospho-decaprenol beta-1,5/1,6-galactofuranosyltransferase: glfT (UL82_09980).

[Reaction sequence 22]
1. IMP <=> N6-(1,2-Dicarboxyethyl)-AMP. GTP + IMP + L-Aspartate <=> GDP + Orthophosphate + N6-(1,2-Dicarboxyethyl)-AMP (R01135, EC 6.3.4.4). Catalysed by adenylosuccinate synthase: purA (UL82_09395).
2. N6-(1,2-Dicarboxyethyl)-AMP <=> AMP. N6-(1,2-Dicarboxyethyl)-AMP <=> Fumarate + AMP (R01083, EC 4.3.2.2). Catalysed by adenylosuccinate lyase: purB.
3. AMP <=> ADP. ATP + AMP <=> 2 ADP (R00127, EC 2.7.4.3). Catalysed by adenylate kinase: adk (UL82_01820).
4. ADP <=> ATP. ATP + NDP <=> ADP + Nucleoside triphosphate (R00331, EC 2.7.4.6). Catalysed by nucleoside-diphosphate kinase: ndk.

[Reaction sequence 23]
1. Tetrahydrofolate <=> 5,10-Methylenetetrahydrofolate. 5,10-Methylenetetrahydrofolate + Glycine + H2O <=> Tetrahydrofolate + L-Serine (R00945, EC 2.1.2.1). Catalysed by glycine hydroxymethyltransferase: glyA (UL82_08055).
2. 5,10-Methylenetetrahydrofolate <=> 5,10-Methenyltetrahydrofolate. 5,10-Methylenetetrahydrofolate + NADP+ <=> 5,10-Methenyltetrahydrofolate + NADPH (R01220, EC 1.5.1.5). Catalysed by methylenetetrahydrofolate dehydrogenase (NADP+) / methenyltetrahydrofolate cyclohydrolase: folD (UL82_02125).
3. 5,10-Methenyltetrahydrofolate <=> 10-Formyltetrahydrofolate. 5,10-Methenyltetrahydrofolate + H2O <=> 10-Formyltetrahydrofolate + H+ (R01655, EC 3.5.4.9). Catalysed by methylenetetrahydrofolate dehydrogenase (NADP+) / methenyltetrahydrofolate cyclohydrolase: folD.
4. 10-Formyltetrahydrofolate <=> Tetrahydrofolate. Tetrahydrofolate + Formate + ATP <=> ADP + Orthophosphate + 10-Formyltetrahydrofolate (R00943, EC 6.3.4.3). Catalysed by formate--tetrahydrofolate ligase: fhs (UL82_05220).

[Reaction sequence 24]
1. alpha-D-Glucose <=> alpha-D-Glucose 6-phosphate. Reaction R01786 (glk, UL82_09140), as in step 1 of reaction sequence 5. Alternatively: Reaction R02189 (ppgK), as in step 1 of reaction sequence 5.
2. alpha-D-Glucose 6-phosphate <=> D-Glucose 1-phosphate. D-Glucose 1-phosphate <=> alpha-D-Glucose 6-phosphate (R00959, EC 5.4.2.2). Catalysed by phosphoglucomutase: pgm (UL82_02990).
3. D-Glucose 1-phosphate <=> UDP-glucose. UTP + D-Glucose 1-phosphate <=> Diphosphate + UDP-glucose (R00289, EC 2.7.7.9). Catalysed by UTP--glucose-1-phosphate uridylyltransferase: galU (UL82_08365).

[Reaction sequence 25]
1. Glycine + Lipoylprotein <=> [Protein]-S8-aminomethyldihydrolipoyllysine + CO2 (R03425, EC 1.4.4.2). Catalysed by glycine cleavage system P protein (glycine dehydrogenase): gcvP (UL82_07220).
2. [Protein]-S8-aminomethyldihydrolipoyllysine + Tetrahydrofolate <=> Dihydrolipoylprotein + 5,10-Methylenetetrahydrofolate + Ammonia (R04125, EC 2.1.2.10). Catalysed by glycine cleavage system T protein (aminomethyltransferase): gcvT (UL82_07225).
3. Dihydrolipoylprotein <=> Lipoylprotein. Dihydrolipoylprotein + NAD+ <=> Lipoylprotein + NADH + H+ (R03815, EC 1.8.1.4). Catalysed by dihydrolipoyl dehydrogenase: lpd.
4. From the substrate of step 2: Glycine + Tetrahydrofolate <=> Ammonia + 5,10-Methylenetetrahydrofolate. Glycine + Tetrahydrofolate + NAD+ <=> 5,10-Methylenetetrahydrofolate + Ammonia + CO2 + NADH + H+ (R01221, EC 1.4.1.27). Catalysed by glycine cleavage system P protein (glycine dehydrogenase): gcvP; dihydrolipoyl dehydrogenase: lpd; glycine cleavage system T protein (aminomethyltransferase): gcvT; glycine cleavage system H protein: gcvH (UL82_07230).

[Reaction sequence 26]
1. 3-Methyl-2-oxobutanoic acid + Acetyl-CoA <=> alpha-Isopropylmalate. alpha-Isopropylmalate + CoA <=> Acetyl-CoA + 3-Methyl-2-oxobutanoic acid + H2O (R01213, EC 2.3.3.13). Catalysed by 2-isopropylmalate synthase: leuA (UL82_00765).
2. alpha-Isopropylmalate => (2R,3S)-3-Isopropylmalate. alpha-Isopropylmalate <=> 2-Isopropylmaleate + H2O (R03968, EC 4.2.1.33). Catalysed by 3-isopropylmalate/(R)-2-methylmalate dehydratase large subunit: leuC (UL82_04335); 3-isopropylmalate/(R)-2-methylmalate dehydratase small subunit: leuD (UL82_04340). Then: (2R,3S)-3-Isopropylmalate <=> 2-Isopropylmaleate + H2O (R04001, EC 4.2.1.33). Catalysed by 3-isopropylmalate/(R)-2-methylmalate dehydratase large subunit: leuC; 3-isopropylmalate/(R)-2-methylmalate dehydratase small subunit: leuD.
3. (2R,3S)-3-Isopropylmalate <=> 4-Methyl-2-oxopentanoate. (2R,3S)-3-Isopropylmalate + NAD+ <=> (2S)-2-Isopropyl-3-oxosuccinate + NADH + H+ (R04426, EC 1.1.1.85). Catalysed by 3-isopropylmalate dehydrogenase: leuB (UL82_04180). Then: 4-Methyl-2-oxopentanoate + CO2 <=> (2S)-2-Isopropyl-3-oxosuccinate (R01652). Non-enzymatic.

[Reaction sequence 27]
1. D-Glucose 1-phosphate <=> dTDP-glucose. dTTP + D-Glucose 1-phosphate <=> Diphosphate + dTDP-glucose (R02328, EC 2.7.7.24). Catalysed by glucose-1-phosphate thymidylyltransferase: rmlA (UL82_01090).
2. dTDP-glucose <=> dTDP-4-oxo-6-deoxy-D-glucose. dTDP-glucose <=> dTDP-4-oxo-6-deoxy-D-glucose + H2O (R06513, EC 4.2.1.46). Catalysed by dTDP-glucose 4,6-dehydratase: rmlB (UL82_01100).
3. dTDP-4-oxo-6-deoxy-D-glucose <=> dTDP-4-dehydro-beta-L-rhamnose (R06514, EC 5.1.3.13). Catalysed by dTDP-4-dehydrorhamnose 3,5-epimerase/reductase: UL82_01095.
4. dTDP-4-dehydro-beta-L-rhamnose <=> dTDP-L-rhamnose. dTDP-L-rhamnose + NADP+ <=> dTDP-4-dehydro-beta-L-rhamnose + NADPH + H+ (R02777, EC 1.1.1.133). Catalysed by dTDP-4-dehydrorhamnose 3,5-epimerase/reductase: UL82_01095.

[Reaction sequence 28]
1. Octanoyl-[acp] <=> [Lipoyl-carrier protein E2]-N6-octanoyl-L-lysine. Octanoyl-[acp] + Lipoyl-carrier protein E2 <=> [Lipoyl-carrier protein E2]-N6-octanoyl-L-lysine + Acyl-carrier protein (R12427, EC 2.3.1.181). Catalysed by lipoyl(octanoyl) transferase: lipB (UL82_07235).
2. [Lipoyl-carrier protein E2]-N6-octanoyl-L-lysine <=> Enzyme N6-(dihydrolipoyl)lysine. [Lipoyl-carrier protein E2]-N6-octanoyl-L-lysine + [Fe-S] cluster scaffold protein carrying a [4Fe-4S]2+ cluster + 2 S-Adenosyl-L-methionine + 2 Reduced [2Fe-2S] ferredoxin + 8 H+ <=> Enzyme N6-(dihydrolipoyl)lysine + [Fe-S] cluster scaffold protein + 2 Hydrogen sulfide + 4 Fe2+ + 2 L-Methionine + 2 5'-Deoxyadenosine + 2 Oxidized [2Fe-2S] ferredoxin (R12423, EC 2.8.1.8). Catalysed by lipoyl synthase: lipA (UL82_07240).
3. From the substrate of step 1: Octanoyl-[acp] <=> [Glycine cleavage system H]-N6-octanoyl-L-lysine. Octanoyl-[acp] + Glycine cleavage system H <=> [Glycine cleavage system H]-N6-octanoyl-L-lysine + Acyl-carrier protein (R12428, EC 2.3.1.181). Catalysed by lipoyl(octanoyl) transferase: lipB.
4. [Glycine cleavage system H]-N6-octanoyl-L-lysine <=> Dihydrolipoylprotein. [Glycine cleavage system H]-N6-octanoyl-L-lysine + [Fe-S] cluster scaffold protein carrying a [4Fe-4S]2+ cluster + 2 S-Adenosyl-L-methionine + 2 Reduced [2Fe-2S] ferredoxin + 8 H+ <=> Dihydrolipoylprotein + [Fe-S] cluster scaffold protein + 2 Hydrogen sulfide + 4 Fe2+ + 2 L-Methionine + 2 5'-Deoxyadenosine + 2 Oxidized [2Fe-2S] ferredoxin (R12424, EC 2.8.1.8). Catalysed by lipoyl synthase: lipA.

[Reaction sequence 29]
1. 3-Phospho-D-glycerate <=> 3-Phosphonooxypyruvate. 3-Phospho-D-glycerate + NAD+ <=> 3-Phosphonooxypyruvate + NADH + H+ (R01513, EC 1.1.1.95). Catalysed by D-3-phosphoglycerate dehydrogenase / 2-oxoglutarate reductase: serA (UL82_04175).
2. 3-Phosphonooxypyruvate <=> O-Phospho-L-serine. O-Phospho-L-serine + 2-Oxoglutarate <=> 3-Phosphonooxypyruvate + L-Glutamate (R04173, EC 2.6.1.52). Catalysed by phosphoserine aminotransferase: serC (UL82_08630).
3. O-Phospho-L-serine <=> L-Serine. O-Phospho-L-serine + H2O <=> L-Serine + Orthophosphate (R00582, EC 3.1.3.3). Catalysed by phosphoserine phosphatase: serB (UL82_03070).

[Reaction sequence 30]
1. Dimethylallyl diphosphate + Isopentenyl diphosphate <=> Geranyl diphosphate. Dimethylallyl diphosphate + Isopentenyl diphosphate <=> Diphosphate + Geranyl diphosphate (R01658, EC 2.5.1.1). Catalysed by geranylgeranyl diphosphate synthase, type I: idsA (UL82_07045).
2. Geranyl diphosphate + Isopentenyl diphosphate <=> trans,trans-Farnesyl diphosphate. Geranyl diphosphate + Isopentenyl diphosphate <=> Diphosphate + trans,trans-Farnesyl diphosphate (R02003, EC 2.5.1.10). Catalysed by geranylgeranyl diphosphate synthase, type I: idsA.
3. trans,trans-Farnesyl diphosphate + Isopentenyl diphosphate <=> Geranylgeranyl diphosphate. trans,trans-Farnesyl diphosphate + Isopentenyl diphosphate <=> Diphosphate + Geranylgeranyl diphosphate (R02061, EC 2.5.1.29). Catalysed by geranylgeranyl diphosphate synthase, type I: idsA.

[Reaction sequence 31]
1. L-Glutamate <=> L-Glutamyl 5-phosphate. ATP + L-Glutamate <=> ADP + L-Glutamyl 5-phosphate (R00239, EC 2.7.2.11). Catalysed by glutamate 5-kinase: proB (UL82_03480).
2. L-Glutamyl 5-phosphate <=> L-Glutamate 5-semialdehyde. L-Glutamate 5-semialdehyde + Orthophosphate + NADP+ <=> L-Glutamyl 5-phosphate + NADPH + H+ (R03313, EC 1.2.1.41). Catalysed by glutamate-5-semialdehyde dehydrogenase: proA (UL82_03485).
3. L-Glutamate 5-semialdehyde <=> (S)-1-Pyrroline-5-carboxylate. L-Glutamate 5-semialdehyde <=> (S)-1-Pyrroline-5-carboxylate + H2O (R03314). Non-enzymatic.
4. (S)-1-Pyrroline-5-carboxylate <=> L-Proline. L-Proline + NADP+ <=> (S)-1-Pyrroline-5-carboxylate + NADPH + H+ (R01251, EC 1.5.1.2). Catalysed by pyrroline-5-carboxylate reductase: proC (UL82_01225).

[Reaction sequence 32]
1. Propanoyl-CoA <=> (S)-Methylmalonyl-CoA. ATP + Propanoyl-CoA + HCO3- <=> ADP + Orthophosphate + (S)-Methylmalonyl-CoA (R01859, EC 6.4.1.3). Catalysed by acetyl-CoA/propionyl-CoA/long-chain acyl-CoA carboxylase, biotin carboxylase, biotin carboxyl carrier protein: bccA; propionyl-CoA/long-chain acyl-CoA carboxylase carboxyl transferase subunit: UL82_02285, UL82_02290; acyl-CoA carboxylase epsilon subunit: UL82_02280.
2. (S)-Methylmalonyl-CoA <=> (R)-Methylmalonyl-CoA. (R)-Methylmalonyl-CoA <=> (S)-Methylmalonyl-CoA (R02765, EC 5.1.99.1). Catalysed by methylmalonyl-CoA/ethylmalonyl-CoA epimerase: UL82_07305.
3. (R)-Methylmalonyl-CoA <=> Succinyl-CoA (R00833, EC 5.4.99.2). Catalysed by methylmalonyl-CoA mutase: mutB (UL82_05315), mutA (UL82_05320).

[Reaction sequence 33]
1. Carbamoyl phosphate + L-Ornithine <=> L-Citrulline. Carbamoyl phosphate + L-Ornithine <=> Orthophosphate + L-Citrulline (R01398, EC 2.1.3.3). Catalysed by ornithine carbamoyltransferase: arcB (UL82_00530), argF (UL82_04755).
2. L-Citrulline + L-Aspartate <=> N-(L-Arginino)succinate. ATP + L-Citrulline + L-Aspartate <=> AMP + Diphosphate + N-(L-Arginino)succinate (R01954, EC 6.3.4.5). Catalysed by argininosuccinate synthase: argG (UL82_04765).
3. N-(L-Arginino)succinate <=> L-Arginine + Fumarate. N-(L-Arginino)succinate <=> Fumarate + L-Arginine (R01086, EC 4.3.2.1). Catalysed by argininosuccinate lyase: argH (UL82_04770).

[Reaction sequence 34]
1. D-Fructose 6-phosphate <=> D-Mannose 6-phosphate. D-Mannose 6-phosphate <=> D-Fructose 6-phosphate (R00772, EC 5.3.1.8). Catalysed by mannose-6-phosphate isomerase: manA (UL82_02385).
2. D-Mannose 6-phosphate <=> D-Mannose 1-phosphate (R01818, EC 5.4.2.8). Catalysed by phosphomannomutase: UL82_02235, pmmA (UL82_02375), pmmB (UL82_04445).
3. D-Mannose 1-phosphate <=> GDP-mannose. GTP + D-Mannose 1-phosphate <=> Diphosphate + GDP-mannose (R00885, EC 2.7.7.13). Catalysed by mannose-1-phosphate guanylyltransferase: UL82_02355.

[Reaction sequence 35]
1. L-Serine <=> O-Acetyl-L-serine. L-Serine + Acetyl-CoA <=> O-Acetyl-L-serine + CoA (R00586, EC 2.3.1.30). Catalysed by serine O-acetyltransferase: cysE (UL82_02930).
2. O-Acetyl-L-serine + Hydrogen sulfide <=> L-Cysteine. O-Acetyl-L-serine + Hydrogen sulfide <=> L-Cysteine + Acetate (R00897, EC 2.5.1.47). Catalysed by cysteine synthase: cysK (UL82_02935).

[Reaction sequence 36]
1. Acetyl-CoA <=> Acetyl phosphate. Acetyl-CoA + Orthophosphate <=> CoA + Acetyl phosphate (R00230, EC 2.3.1.8). Catalysed by phosphate acetyltransferase: pta (UL82_09375).
2. Acetyl phosphate <=> Acetate. ATP + Acetate <=> ADP + Acetyl phosphate (R00315, EC 2.7.2.1). Catalysed by acetate kinase: ackA (UL82_09370).

[Reaction sequence 37]
1. Starch <=> D-Glucose 1-phosphate. Starch + Orthophosphate <=> Amylose + D-Glucose 1-phosphate (R02111, EC 2.4.1.1). Catalysed by glycogen phosphorylase: UL82_06715; 4-alpha-glucanotransferase: malQ (UL82_03665); pullulanase: UL82_01675.
2. D-Glucose 1-phosphate <=> D-Glucose 6-phosphate (R08639, EC 5.4.2.2). Catalysed by phosphoglucomutase: pgm.

[Reaction sequence 38]
1. UDP-glucose <=> UDP-alpha-D-galactose (R00291, EC 5.1.3.2). Catalysed by UDP-glucose 4-epimerase: UL82_09695.
2. UDP-alpha-D-galactose <=> UDP-alpha-D-galactofuranose (R00505, EC 5.4.99.9). Catalysed by UDP-galactopyranose mutase: glf (UL82_10015).

Name of this pathway: Metabolic pathways - Corynebacterium kutscheri
KEGG pathway cku01100
